A KEGG organism pathway
Organism: Coccinella septempunctata (seven-spotted ladybird) (Eukaryotes > Animals > Insects > Coleoptera) (part 4 of 9)
The steps and any description are KEGG's general ones. This genome's genes are matched to them by orthology.

Reaction sequence 55 (genes listed for only part of it)
1) Putrescine <=> N-Acetylputrescine. Reaction R01156. No gene is listed for this step.
2) N-Acetylputrescine <=> N4-Acetylaminobutanal. N-Acetylputrescine + H2O + Oxygen <=> N4-Acetylaminobutanal + Ammonia + Hydrogen peroxide (R04025, EC 1.4.3.4). Catalysed by monoamine oxidase: 123317507.
3) N4-Acetylaminobutanal <=> 4-Acetamidobutanoate. N4-Acetylaminobutanal + NAD+ + H2O <=> 4-Acetamidobutanoate + NADH + H+ (R05050, EC 1.2.1.3). Catalysed by aldehyde dehydrogenase (NAD+): 123315807, 123318620; aldehyde dehydrogenase family 7 member A1: Aldh7A1.
4) 4-Acetamidobutanoate <=> 4-Aminobutanoate. Reaction R01987. No gene is listed for this step.

Reaction sequence 56
1) L-Glutamate <=> gamma-L-Glutamyl-L-cysteine. ATP + L-Glutamate + L-Cysteine <=> ADP + Orthophosphate + gamma-L-Glutamyl-L-cysteine (R00894, EC 6.3.2.2). Catalysed by glutamate---cysteine ligase catalytic subunit: 123311414; glutamate---cysteine ligase regulatory subunit: Gclm (123306914).
2) gamma-L-Glutamyl-L-cysteine <=> Glutathione. ATP + gamma-L-Glutamyl-L-cysteine + Glycine <=> ADP + Orthophosphate + Glutathione (R00497, EC 6.3.2.3). Catalysed by glutathione synthase: 123308457.

Reaction sequence 57
1) Sphingosine <=> Sphingosine 1-phosphate. Sphingosine + ATP <=> Sphingosine 1-phosphate + ADP (R01926, EC 2.7.1.91). Catalysed by sphingosine kinase: 123322922.
2) Sphingosine 1-phosphate <=> Ethanolamine phosphate. Sphingosine 1-phosphate <=> Ethanolamine phosphate + Hexadecenal (R06516, EC 4.1.2.27). Catalysed by sphinganine-1-phosphate aldolase: 123314712.

Reaction sequence 58
1) Starch <=> D-Glucose 1-phosphate. Starch + Orthophosphate <=> Amylose + D-Glucose 1-phosphate (R02111, EC 2.4.1.1). Catalysed by glycogen phosphorylase: 123309428; glycogen debranching enzyme: 123312805.
2) D-Glucose 1-phosphate <=> D-Glucose 6-phosphate (R08639, EC 5.4.2.2). Catalysed by phosphoglucomutase: Pgm1.

Reaction sequence 59
1) GDP-mannose <=> GDP-4-dehydro-6-deoxy-D-mannose. GDP-mannose <=> GDP-4-dehydro-6-deoxy-D-mannose + H2O (R00888, EC 4.2.1.47). Catalysed by GDPmannose 4,6-dehydratase: Gmd (123321445).
2) GDP-4-dehydro-6-deoxy-D-mannose <=> GDP-L-fucose. GDP-L-fucose + NADP+ <=> GDP-4-dehydro-6-deoxy-D-mannose + NADPH + H+ (R05692, EC 1.1.1.271). Catalysed by GDP-L-fucose synthase: Gmer (123320731).

Reaction sequence 60
1) 1-Phosphatidyl-D-myo-inositol <=> (GlcNAc)1 (Ino-P)1. UDP-N-acetyl-D-glucosamine + 1-Phosphatidyl-D-myo-inositol <=> UDP + G00143 (R05916, EC 2.4.1.198). Catalysed by phosphatidylinositol N-acetylglucosaminyltransferase subunit A: PIG-A (123311172); phosphatidylinositol N-acetylglucosaminyltransferase subunit H: 123306433; phosphatidylinositol N-acetylglucosaminyltransferase subunit C: PIG-C (123322199); phosphatidylinositol N-acetylglucosaminyltransferase subunit Q: PIG-Q (123316516); phosphatidylinositol N-acetylglucosaminyltransferase subunit P: PIG-P (123312436).
2) (GlcNAc)1 (Ino-P)1 <=> (GlcN)1 (Ino-P)1. G00143 + H2O <=> G00144 + Acetate (R05917, EC 3.5.1.89). Catalysed by N-acetylglucosaminylphosphatidylinositol deacetylase: PIG-L (123320734).
3) (GlcN)1 (Ino-P)1 <=> (GlcN)1 (Ino(acyl)-P)1. G00144 + Palmitoyl-CoA <=> G00145 + CoA (R05918, EC 2.3.-.-). Catalysed by glucosaminylphosphatidylinositol acyltransferase: 123311891.
4) (GlcN)1 (Ino(acyl)-P)1 <=> (GlcN)1 (Ino(acyl)-P)1 (Man)1. Dolichyl phosphate D-mannose + G00145 <=> Dolichyl phosphate + G00146 (R05919, EC 2.4.1.-). Catalysed by GPI mannosyltransferase 1 subunit M: PIG-M (123322972); GPI mannosyltransferase 1 subunit X: 123316457.
5) (GlcN)1 (Ino(acyl)-P)1 (Man)1 <=> (GlcN)1 (Ino(acyl)-P)1 (Man)2. G00146 + Dolichyl phosphate D-mannose <=> G13128 + Dolichyl phosphate (R12350, EC 2.4.1.-). Catalysed by GPI mannosyltransferase 2: PIG-V (123311313).
6) (GlcN)1 (Ino(acyl)-P)1 (Man)2 <=> (GlcN)1 (Ino(acyl)-P)1 (Man)2 (EtN)1 (P)1. G13128 + Phosphatidylethanolamine <=> G00148 + 1,2-Diacyl-sn-glycerol (R12351, EC 2.7.-.-). Catalysed by GPI ethanolamine phosphate transferase 1: 123315394, 123315787, 123318476, 123320220.
7) (GlcN)1 (Ino(acyl)-P)1 (Man)2 (EtN)1 (P)1 <=> (GlcN)1 (Ino(acyl)-P)1 (Man)3 (EtN)1 (P)1. Dolichyl phosphate D-mannose + G00148 <=> Dolichyl phosphate + G00149 (R05922, EC 2.4.1.-). Catalysed by GPI mannosyltransferase 3: PIG-B (123314843).
8) (GlcN)1 (Ino(acyl)-P)1 (Man)3 (EtN)1 (P)1 <=> (GlcN)1 (Ino(acyl)-P)1 (Man)3 (EtN)2 (P)2. Phosphatidylethanolamine + G00149 <=> 1,2-Diacyl-sn-glycerol + G13044 (R08107, EC 2.7.-.-). Catalysed by GPI ethanolamine phosphate transferase 2/3 subunit F: PIG-F (123320087); GPI ethanolamine phosphate transferase 3 subunit O: PIG-O (123306748).
9) (GlcN)1 (Ino(acyl)-P)1 (Man)3 (EtN)2 (P)2 <=> (GlcN)1 (Ino(acyl)-P)1 (Man)3 (EtN)3 (P)3. Phosphatidylethanolamine + G13044 <=> 1,2-Diacyl-sn-glycerol + G13152 (R12702, EC 2.7.-.-). Catalysed by GPI ethanolamine phosphate transferase 2/3 subunit F: PIG-F; ethanolamine phosphate transferase 2 subunit G: PIG-G (123307997).

Reaction sequence 61 (genes listed for only part of it)
1) GTP <=> Formamidopyrimidine nucleoside triphosphate. Reaction R00428 (123308810, 123319350), as in step 1 of reaction sequence 20.
2) Formamidopyrimidine nucleoside triphosphate <=> 2,5-Diaminopyrimidine nucleoside triphosphate. Reaction R05046 (123308810, 123319350), as in step 2 of reaction sequence 20.
3) 2,5-Diaminopyrimidine nucleoside triphosphate <=> 2,5-Diamino-6-(5'-triphosphoryl-3',4'-trihydroxy-2'-oxopentyl)-amino-4-oxopyrimidine. Reaction R05048 (123308810, 123319350), as in step 3 of reaction sequence 20.
4) 2,5-Diamino-6-(5'-triphosphoryl-3',4'-trihydroxy-2'-oxopentyl)-amino-4-oxopyrimidine <=> 7,8-Dihydroneopterin 3'-triphosphate. Reaction R04639 (123308810, 123319350), as in step 4 of reaction sequence 20.
5) 7,8-Dihydroneopterin 3'-triphosphate <=> Dihydroneopterin phosphate. Reaction R04638. No gene is listed for this step.
6) Dihydroneopterin phosphate <=> 7,8-Dihydroneopterin. Reaction R04621. No gene is listed for this step.
  Alternative to steps 5-6: 7,8-Dihydroneopterin 3'-triphosphate <=> 7,8-Dihydroneopterin. 7,8-Dihydroneopterin 3'-triphosphate + 3 H2O <=> 7,8-Dihydroneopterin + 3 Orthophosphate (R04620, EC 3.1.3.1). Catalysed by alkaline phosphatase: 123316023, 123317045.
7) 7,8-Dihydroneopterin <=> 6-(Hydroxymethyl)-7,8-dihydropterin. Reaction R03504. No gene is listed for this step.
8) 6-(Hydroxymethyl)-7,8-dihydropterin <=> 6-Hydroxymethyl-7,8-dihydropterin diphosphate. Reaction R03503. No gene is listed for this step.
9) From the product of step 7: 6-(Hydroxymethyl)-7,8-dihydropterin <=> Dihydropteroate. Reaction R03066. No gene is listed for this step.
10) From the product of step 8: 6-Hydroxymethyl-7,8-dihydropterin diphosphate <=> Dihydropteroate. Reaction R03067. No gene is listed for this step.
11) Dihydropteroate <=> Dihydrofolate. ATP + Dihydropteroate + L-Glutamate <=> ADP + Orthophosphate + Dihydrofolate (R02237, EC 6.3.2.17). Catalysed by folylpolyglutamate synthase: 123315577.
12) Dihydrofolate <=> Tetrahydrofolate. Tetrahydrofolate + NAD+ <=> Dihydrofolate + NADH + H+ (R00936, EC 1.5.1.3). Catalysed by dihydrofolate reductase: 123307301, 123320304. Alternatively: Tetrahydrofolate + NADP+ <=> Dihydrofolate + NADPH + H+ (R00939, EC 1.5.1.3). Catalysed by dihydrofolate reductase: 123307301, 123320304.

Reaction sequence 62 (genes listed for only part of it)
1) L-Methionine <=> S-Adenosyl-L-methionine. Reaction R00177 (123315768), as in step 1 of reaction sequence 31.
2) S-Adenosyl-L-methionine <=> S-Adenosylmethioninamine. S-Adenosyl-L-methionine + H+ <=> S-Adenosylmethioninamine + CO2 (R00178, EC 4.1.1.50). Catalysed by S-adenosylmethionine decarboxylase: 123316819.
3) S-Adenosylmethioninamine <=> 5'-Methylthioadenosine. S-Adenosylmethioninamine + Putrescine <=> 5'-Methylthioadenosine + Spermidine (R01920, EC 2.5.1.16). Catalysed by spermidine synthase: 123320871.
4) 5'-Methylthioadenosine <=> 5-Methylthio-D-ribose. Reaction R01401. No gene is listed for this step.
5) 5-Methylthio-D-ribose <=> S-Methyl-5-thio-D-ribose 1-phosphate. Reaction R04143. No gene is listed for this step.
  Alternative to steps 4-5: 5'-Methylthioadenosine <=> S-Methyl-5-thio-D-ribose 1-phosphate. 5'-Methylthioadenosine + Orthophosphate <=> Adenine + S-Methyl-5-thio-D-ribose 1-phosphate (R01402, EC 2.4.2.28). Catalysed by 5'-methylthioadenosine phosphorylase: 123307590.
6) S-Methyl-5-thio-D-ribose 1-phosphate <=> S-Methyl-5-thio-D-ribulose 1-phosphate (R04420, EC 5.3.1.23). Catalysed by methylthioribose-1-phosphate isomerase: 123315004.
7) S-Methyl-5-thio-D-ribulose 1-phosphate <=> 2,3-Diketo-5-methylthiopentyl-1-phosphate. S-Methyl-5-thio-D-ribulose 1-phosphate <=> 2,3-Diketo-5-methylthiopentyl-1-phosphate + H2O (R07392, EC 4.2.1.109). Catalysed by methylthioribulose-1-phosphate dehydratase: 123316644.
8) 2,3-Diketo-5-methylthiopentyl-1-phosphate <=> 2-Hydroxy-3-keto-5-methylthiopentenyl-1-phosphate. Reaction R07393. No gene is listed for this step.
9) 2-Hydroxy-3-keto-5-methylthiopentenyl-1-phosphate <=> 1,2-Dihydroxy-5-(methylthio)pent-1-en-3-one. Reaction R07394. No gene is listed for this step.
10) 1,2-Dihydroxy-5-(methylthio)pent-1-en-3-one <=> 4-Methylthio-2-oxobutanoic acid. 1,2-Dihydroxy-5-(methylthio)pent-1-en-3-one + Oxygen <=> 4-Methylthio-2-oxobutanoic acid + Formate (R07364, EC 1.13.11.54). Catalysed by 1,2-dihydroxy-3-keto-5-methylthiopentene dioxygenase: Adi1 (123307420).
11) 4-Methylthio-2-oxobutanoic acid <=> L-Methionine. 4-Methylthio-2-oxobutanoic acid + L-Glutamate <=> L-Methionine + 2-Oxoglutarate (R07396, EC 2.6.1.5). Catalysed by tyrosine aminotransferase: 123312577.

Reaction sequence 63 (genes listed for only part of it)
1) D-Ribulose 1,5-bisphosphate <=> 2-Phosphoglycolate + 3-Phospho-D-glycerate. Reaction R03140. No gene is listed for this step.
2) 2-Phosphoglycolate <=> Glycolate. 2-Phosphoglycolate + H2O <=> Glycolate + Orthophosphate (R01334, EC 3.1.3.18). Catalysed by phosphoglycolate phosphatase: 123309312, 123320897.
3) Glycolate + Oxygen <=> Glyoxylate + Hydrogen peroxide (R00475, EC 1.1.3.15). Catalysed by (S)-2-hydroxy-acid oxidase: 123310979, 123310980.
4) Hydrogen peroxide => Oxygen. 2 Hydrogen peroxide <=> Oxygen + 2 H2O (R00009, EC 1.11.1.6). Catalysed by catalase: 123309236, 123309251, 123315790, 123315791.
5) From the product of step 3: Glyoxylate + L-Glutamate <=> 2-Oxoglutarate + Glycine. Glycine + 2-Oxoglutarate <=> Glyoxylate + L-Glutamate (R00372, EC 2.6.1.44). Catalysed by alanine-glyoxylate transaminase / (R)-3-amino-2-methylpropionate-pyruvate transaminase: 123314975.
  Alternative to step 5: Glyoxylate <=> Glycine. L-Alanine + Glyoxylate <=> Pyruvate + Glycine (R00369, EC 2.6.1.44). Catalysed by alanine-glyoxylate transaminase / (R)-3-amino-2-methylpropionate-pyruvate transaminase: 123314975.
6) Glycine <=> L-Serine. Reaction R00945 (Shmt), as in step 1 of reaction sequence 24.
7) L-Serine + Glyoxylate <=> Hydroxypyruvate + Glycine. Reaction R00588. No gene is listed for this step.
8) Hydroxypyruvate <=> D-Glycerate. D-Glycerate + NAD+ <=> Hydroxypyruvate + NADH + H+ (R01388, EC 1.1.1.81). Catalysed by glyoxylate/hydroxypyruvate reductase: 123317186. Alternatively: D-Glycerate + NADP+ <=> Hydroxypyruvate + NADPH + H+ (R01392, EC 1.1.1.79, 1.1.1.81). Catalysed by glyoxylate/hydroxypyruvate reductase: 123317186.
9) D-Glycerate <=> 3-Phospho-D-glycerate. Reaction R01514. No gene is listed for this step.
10) From the product of step 7: Glycine <=> Ammonia. Reaction R01221 (123313607, 123312755, 123317064, 123320448, ppl), as in step 4 of reaction sequence 35.

Reaction sequence 64
1) L-Glutamine <=> Carbamoyl phosphate. 2 ATP + L-Glutamine + HCO3- + H2O <=> 2 ADP + Orthophosphate + L-Glutamate + Carbamoyl phosphate (R00575, EC 6.3.5.5). Catalysed by carbamoyl-phosphate synthase / aspartate carbamoyltransferase / dihydroorotase: rudimentary (123313428).
2) Carbamoyl phosphate <=> N-Carbamoyl-L-aspartate. Carbamoyl phosphate + L-Aspartate <=> Orthophosphate + N-Carbamoyl-L-aspartate (R01397, EC 2.1.3.2). Catalysed by carbamoyl-phosphate synthase / aspartate carbamoyltransferase / dihydroorotase: rudimentary.
3) N-Carbamoyl-L-aspartate <=> (S)-Dihydroorotate. (S)-Dihydroorotate + H2O <=> N-Carbamoyl-L-aspartate (R01993, EC 3.5.2.3). Catalysed by carbamoyl-phosphate synthase / aspartate carbamoyltransferase / dihydroorotase: rudimentary.
4) (S)-Dihydroorotate <=> Orotate. (S)-Dihydroorotate + Quinone <=> Orotate + Hydroquinone (R01868, EC 1.3.5.2). Catalysed by dihydroorotate dehydrogenase: Dhod (123315065).
5) Orotate + 5-Phospho-alpha-D-ribose 1-diphosphate <=> Orotidine 5'-phosphate. Orotidine 5'-phosphate + Diphosphate <=> Orotate + 5-Phospho-alpha-D-ribose 1-diphosphate (R01870, EC 2.4.2.10). Catalysed by uridine monophosphate synthetase: 123320500.
6) Orotidine 5'-phosphate <=> UMP. Orotidine 5'-phosphate <=> UMP + CO2 (R00965, EC 4.1.1.23). Catalysed by uridine monophosphate synthetase: 123320500.

Reaction sequence 65 (genes listed for only part of it)
1) Acetyl-CoA <=> Acetoacetyl-CoA. Reaction R00238 (123315605, 123316133, yip2, Mtpbeta), as in step 28 of reaction sequence 2.
2) Acetoacetyl-CoA + Acetyl-CoA <=> (S)-3-Hydroxy-3-methylglutaryl-CoA. (S)-3-Hydroxy-3-methylglutaryl-CoA + CoA <=> Acetyl-CoA + H2O + Acetoacetyl-CoA (R01978, EC 2.3.3.10). Catalysed by hydroxymethylglutaryl-CoA synthase: 123306641.
3) (S)-3-Hydroxy-3-methylglutaryl-CoA <=> (R)-Mevalonate. (R)-Mevalonate + CoA + 2 NADP+ <=> (S)-3-Hydroxy-3-methylglutaryl-CoA + 2 NADPH + 2 H+ (R02082, EC 1.1.1.34). Catalysed by hydroxymethylglutaryl-CoA reductase (NADPH): 123306661, 123321602.
4) (R)-Mevalonate <=> (R)-5-Phosphomevalonate. Reaction R02245. No gene is listed for this step.
5) (R)-5-Phosphomevalonate <=> (R)-5-Diphosphomevalonate. ATP + (R)-5-Phosphomevalonate <=> ADP + (R)-5-Diphosphomevalonate (R03245, EC 2.7.4.2). Catalysed by phosphomevalonate kinase: 123306332.
6) (R)-5-Diphosphomevalonate <=> Isopentenyl diphosphate. ATP + (R)-5-Diphosphomevalonate <=> ADP + Orthophosphate + Isopentenyl diphosphate + CO2 (R01121, EC 4.1.1.33). Catalysed by diphosphomevalonate decarboxylase: Mvd (123311699).
7) Isopentenyl diphosphate <=> Dimethylallyl diphosphate (R01123, EC 5.3.3.2). Catalysed by isopentenyl-diphosphate Delta-isomerase: Idi (123307948).

Reaction sequence 66 (genes listed for only part of it)
1) (25S)-3alpha,7alpha,12alpha-Trihydroxy-5beta-cholestan-26-oyl-CoA <=> (24E)-3alpha,7alpha,12alpha-Trihydroxy-5beta-cholest-24-enoyl-CoA. Reaction R08735. No gene is listed for this step.
2) (24E)-3alpha,7alpha,12alpha-Trihydroxy-5beta-cholest-24-enoyl-CoA <=> (24R,25R)-3alpha,7alpha,12alpha,24-Tetrahydroxy-5beta-cholestanoyl-CoA. (24R,25R)-3alpha,7alpha,12alpha,24-Tetrahydroxy-5beta-cholestanoyl-CoA <=> (24E)-3alpha,7alpha,12alpha-Trihydroxy-5beta-cholest-24-enoyl-CoA + H2O (R04813, EC 4.2.1.107). Catalysed by (3R)-3-hydroxyacyl-CoA dehydrogenase / 3a,7a,12a-trihydroxy-5b-cholest-24-enoyl-CoA hydratase / enoyl-CoA hydratase 2: 123306476.
3) (24R,25R)-3alpha,7alpha,12alpha,24-Tetrahydroxy-5beta-cholestanoyl-CoA <=> 3alpha,7alpha,12alpha-Trihydroxy-5beta-24-oxocholestanoyl-CoA. (24R,25R)-3alpha,7alpha,12alpha,24-Tetrahydroxy-5beta-cholestanoyl-CoA + NAD+ <=> 3alpha,7alpha,12alpha-Trihydroxy-5beta-24-oxocholestanoyl-CoA + NADH + H+ (R04812, EC 1.1.1.-). Catalysed by (3R)-3-hydroxyacyl-CoA dehydrogenase / 3a,7a,12a-trihydroxy-5b-cholest-24-enoyl-CoA hydratase / enoyl-CoA hydratase 2: 123306476.
4) 3alpha,7alpha,12alpha-Trihydroxy-5beta-24-oxocholestanoyl-CoA <=> Choloyl-CoA. Propanoyl-CoA + Choloyl-CoA <=> CoA + 3alpha,7alpha,12alpha-Trihydroxy-5beta-24-oxocholestanoyl-CoA (R03719, EC 2.3.1.176). Catalysed by sterol carrier protein 2: ScpX.
5) New starting compound: (25S)-3alpha,7alpha-Dihydroxy-5beta-cholestanoyl-CoA <=> (24E)-3alpha,7alpha-Dihydroxy-5beta-cholest-24-enoyl-CoA. Reaction R08740. No gene is listed for this step.
6) (24E)-3alpha,7alpha-Dihydroxy-5beta-cholest-24-enoyl-CoA <=> (24R,25R)-3alpha,7alpha,24-Trihydroxy-5beta-cholestanoyl-CoA. (24E)-3alpha,7alpha-Dihydroxy-5beta-cholest-24-enoyl-CoA + H2O <=> (24R,25R)-3alpha,7alpha,24-Trihydroxy-5beta-cholestanoyl-CoA (R04809, EC 4.2.1.107). Catalysed by (3R)-3-hydroxyacyl-CoA dehydrogenase / 3a,7a,12a-trihydroxy-5b-cholest-24-enoyl-CoA hydratase / enoyl-CoA hydratase 2: 123306476.
7) (24R,25R)-3alpha,7alpha,24-Trihydroxy-5beta-cholestanoyl-CoA <=> 3alpha,7alpha-Dihydroxy-5beta-24-oxocholestanoyl-CoA. (24R,25R)-3alpha,7alpha,24-Trihydroxy-5beta-cholestanoyl-CoA + NAD+ <=> 3alpha,7alpha-Dihydroxy-5beta-24-oxocholestanoyl-CoA + NADH + H+ (R04810, EC 1.1.1.-). Catalysed by (3R)-3-hydroxyacyl-CoA dehydrogenase / 3a,7a,12a-trihydroxy-5b-cholest-24-enoyl-CoA hydratase / enoyl-CoA hydratase 2: 123306476.
8) 3alpha,7alpha-Dihydroxy-5beta-24-oxocholestanoyl-CoA <=> Chenodeoxycholoyl-CoA. Propanoyl-CoA + Chenodeoxycholoyl-CoA <=> CoA + 3alpha,7alpha-Dihydroxy-5beta-24-oxocholestanoyl-CoA (R04811, EC 2.3.1.176). Catalysed by sterol carrier protein 2: ScpX.

Reaction sequence 67 (genes listed for only part of it)
1) L-Glutamyl-tRNA(Glu) <=> (S)-4-Amino-5-oxopentanoate. Reaction R04109. No gene is listed for this step.
2) (S)-4-Amino-5-oxopentanoate <=> 5-Aminolevulinate. Reaction R02272. No gene is listed for this step.
3) 5-Aminolevulinate <=> Porphobilinogen. Reaction R00036 (123320728), as in step 2 of reaction sequence 16.
4) Porphobilinogen <=> Hydroxymethylbilane. Reaction R00084 (l(3)02640), as in step 3 of reaction sequence 16.
5) Hydroxymethylbilane <=> Uroporphyrinogen III. Reaction R03165 (123313094), as in step 4 of reaction sequence 16.
6) Uroporphyrinogen III <=> Coproporphyrinogen III. Reaction R03197 (123318632), as in step 5 of reaction sequence 16.
7) Coproporphyrinogen III <=> Coproporphyrin III. Coproporphyrinogen III + 3 Oxygen <=> Coproporphyrin III + 3 Hydrogen peroxide (R04178, EC 1.3.3.15). Catalysed by protoporphyrinogen/coproporphyrinogen III oxidase: 123315533.
8) Coproporphyrin III <=> Fe-coproporphyrin III. Fe-coproporphyrin III + 2 H+ <=> Coproporphyrin III + Fe2+ (R11329, EC 4.99.1.9). Catalysed by protoporphyrin/coproporphyrin ferrochelatase: 123309310.
9) Fe-coproporphyrin III <=> Heme. Reaction R11522. No gene is listed for this step.

Reaction sequence 68 (genes listed for only part of it)
1) trans,trans-Farnesyl diphosphate <=> (2E,6E)-Farnesol. Reaction R08144. No gene is listed for this step.
2) (2E,6E)-Farnesol <=> 2-trans,6-trans-Farnesal. (2E,6E)-Farnesol + NADP+ <=> 2-trans,6-trans-Farnesal + NADPH + H+ (R03264, EC 1.1.1.216). Catalysed by NADP+-dependent farnesol dehydrogenase: 123306301, 123311394, 123311397, 123320287, 123320332.
3) 2-trans,6-trans-Farnesal <=> Farnesoic acid. 2-trans,6-trans-Farnesal + NAD+ + H2O <=> Farnesoic acid + NADH + H+ (R08146, EC 1.2.1.3). Catalysed by aldehyde dehydrogenase (NAD+): 123315807, 123318620.
4) Farnesoic acid <=> Methyl farnesoate. Farnesoic acid + S-Adenosyl-L-methionine <=> Methyl farnesoate + S-Adenosyl-L-homocysteine (R08147, EC 2.1.1.325). Catalysed by juvenile hormone-III synthase: 123309771, 123310042, 123310117, 123310474, 123311158, 123311254, 123311257, 123312244.
5) Methyl farnesoate <=> Juvenile hormone III. Methyl farnesoate + [Reduced NADPH---hemoprotein reductase] + Oxygen <=> Juvenile hormone III + [Oxidized NADPH---hemoprotein reductase] + H2O (R08148, EC 1.14.14.127). Catalysed by methyl farnesoate epoxidase / farnesoate epoxidase: 123314899.
6) From the product of step 3: Farnesoic acid <=> Juvenile hormone III acid. Farnesoic acid + [Reduced NADPH---hemoprotein reductase] + Oxygen <=> Juvenile hormone III acid + [Oxidized NADPH---hemoprotein reductase] + H2O (R10925, EC 1.14.14.128). Catalysed by methyl farnesoate epoxidase / farnesoate epoxidase: 123314899.
7) Juvenile hormone III acid <=> Juvenile hormone III. Juvenile hormone III acid + S-Adenosyl-L-methionine <=> Juvenile hormone III + S-Adenosyl-L-homocysteine (R08151, EC 2.1.1.325). Catalysed by juvenile hormone-III synthase: 123309771, 123310042, 123310117, 123310474, 123311158, 123311254, 123311257, 123312244.

Reaction sequence 69 (genes listed for only part of it)
1) Heparan sulfate <=> (GlcA)2 (GlcN)1 (GlcNAc)1 (LIdoA)1 (S)4. Heparan sulfate + H2O <=> Heparan sulfate + G13034 (R07811, EC 3.2.1.166). Catalysed by heparanase: 123310036.
2) (GlcA)2 (GlcN)1 (GlcNAc)1 (LIdoA)1 (S)4 <=> (GlcA)2 (GlcN)1 (GlcNAc)1 (LIdoA)1 (S)3. Reaction R07812. No gene is listed for this step.
3) (GlcA)2 (GlcN)1 (GlcNAc)1 (LIdoA)1 (S)3 <=> (GlcA)2 (GlcN)1 (GlcNAc)1 (S)3. Reaction R07813. No gene is listed for this step.
4) (GlcA)2 (GlcN)1 (GlcNAc)1 (S)3 <=> (GlcA)2 (GlcN)1 (GlcNAc)1 (S)2. Reaction R07814. No gene is listed for this step.
5) (GlcA)2 (GlcN)1 (GlcNAc)1 (S)2 <=> (GlcA)2 (GlcNAc)2 (S)2. Acetyl-CoA + G13037 <=> CoA + G13038 (R07815, EC 2.3.1.78). Catalysed by heparan-alpha-glucosaminide N-acetyltransferase: 123309343, 123309347, 123311996.
6) (GlcA)2 (GlcNAc)2 (S)2 <=> (GlcA)2 (GlcNAc)1 (S)2. G13038 + H2O <=> G13039 + N-Acetyl-D-glucosamine (R07816, EC 3.2.1.50). Catalysed by alpha-N-acetylglucosaminidase: 123310089.
7) (GlcA)2 (GlcNAc)1 (S)2 <=> (GlcA)2 (GlcNAc)1 (S)1. Reaction R07817. No gene is listed for this step.
8) (GlcA)2 (GlcNAc)1 (S)1 <=> (GlcA)1 (GlcNAc)1 (S)1. G13040 + H2O <=> G09660 + D-Glucuronate (R07818, EC 3.2.1.31). Catalysed by beta-glucuronidase: 123316649.
9) (GlcA)1 (GlcNAc)1 (S)1 <=> (GlcA)1 (GlcNAc)1. G09660 + H2O <=> G02632 + Sulfate (R07819, EC 3.1.6.14). Catalysed by N-acetylglucosamine-6-sulfatase: 123319829.

Reaction sequence 70 (genes listed for only part of it)
1) L-Tryptophan <=> L-Formylkynurenine. L-Tryptophan + Oxygen <=> L-Formylkynurenine (R00678, EC 1.13.11.11). Catalysed by tryptophan 2,3-dioxygenase: vermilion (123310060).
2) L-Formylkynurenine <=> L-Kynurenine. L-Formylkynurenine + H2O <=> Formate + L-Kynurenine (R01959, EC 3.5.1.9). Catalysed by arylformamidase: 123319109.
3) L-Kynurenine <=> 3-Hydroxy-L-kynurenine. L-Kynurenine + Oxygen + NADPH + H+ <=> 3-Hydroxy-L-kynurenine + NADP+ + H2O (R01960, EC 1.14.13.9). Catalysed by kynurenine 3-monooxygenase: cn (123314997).
4) 3-Hydroxy-L-kynurenine <=> 3-Hydroxyanthranilate. Reaction R02668. No gene is listed for this step.
5) 3-Hydroxyanthranilate <=> 2-Amino-3-carboxymuconate semialdehyde. Reaction R02665. No gene is listed for this step.
6) 2-Amino-3-carboxymuconate semialdehyde <=> Quinolinate. Quinolinate + H2O <=> 2-Amino-3-carboxymuconate semialdehyde (R04293). Non-enzymatic.
7) Quinolinate <=> Nicotinate D-ribonucleotide. Reaction R03348. No gene is listed for this step.
8) Nicotinate D-ribonucleotide <=> Deamino-NAD+. ATP + Nicotinate D-ribonucleotide <=> Diphosphate + Deamino-NAD+ (R03005, EC 2.7.7.1, 2.7.7.18). Catalysed by nicotinamide mononucleotide adenylyltransferase: Nmnat (123313725).
9) Deamino-NAD+ <=> NAD+. ATP + Deamino-NAD+ + L-Glutamine + H2O <=> AMP + Diphosphate + NAD+ + L-Glutamate (R00257, EC 6.3.5.1). Catalysed by NAD+ synthase (glutamine-hydrolysing): 123307425.

Reaction sequence 71 (genes listed for only part of it)
1) L-Tyrosine <=> 3,4-Dihydroxy-L-phenylalanine. L-Tyrosine + Oxygen <=> 3,4-Dihydroxy-L-phenylalanine + H2O (R00731, EC 1.14.18.1). Catalysed by tyrosinase: 123318868. Alternatively: Tetrahydrobiopterin + L-Tyrosine + Oxygen <=> 3,4-Dihydroxy-L-phenylalanine + Dihydrobiopterin + H2O (R01815, EC 1.14.16.2). Catalysed by tyrosine 3-monooxygenase: ple (123310691).
2) 3,4-Dihydroxy-L-phenylalanine <=> Dopamine. 3,4-Dihydroxy-L-phenylalanine <=> Dopamine + CO2 (R02080, EC 4.1.1.28). Catalysed by aromatic-L-amino-acid/L-tryptophan decarboxylase: 123310894, 123310895.
3) Dopamine <=> L-Noradrenaline. Dopamine + 2 Ascorbate + Oxygen <=> L-Noradrenaline + 2 Monodehydroascorbate + H2O (R02535, EC 1.14.17.1). Catalysed by dopamine beta-monooxygenase: Tbh (123322741).
4) L-Noradrenaline <=> L-Adrenaline. Reaction R02533. No gene is listed for this step.

Reaction sequence 72
1) Octanoyl-[acp] <=> [Lipoyl-carrier protein E2]-N6-octanoyl-L-lysine. Octanoyl-[acp] + Lipoyl-carrier protein E2 <=> [Lipoyl-carrier protein E2]-N6-octanoyl-L-lysine + Acyl-carrier protein (R12427, EC 2.3.1.181). Catalysed by lipoyltransferase 1: 123317265, 123321644.
2) [Lipoyl-carrier protein E2]-N6-octanoyl-L-lysine <=> Enzyme N6-(dihydrolipoyl)lysine. [Lipoyl-carrier protein E2]-N6-octanoyl-L-lysine + [Fe-S] cluster scaffold protein carrying a [4Fe-4S]2+ cluster + 2 S-Adenosyl-L-methionine + 2 Reduced [2Fe-2S] ferredoxin + 8 H+ <=> Enzyme N6-(dihydrolipoyl)lysine + [Fe-S] cluster scaffold protein + 2 Hydrogen sulfide + 4 Fe2+ + 2 L-Methionine + 2 5'-Deoxyadenosine + 2 Oxidized [2Fe-2S] ferredoxin (R12423, EC 2.8.1.8). Catalysed by lipoyl synthase: Las.
3) From the substrate of step 1: Octanoyl-[acp] <=> [Glycine cleavage system H]-N6-octanoyl-L-lysine. Reaction R12428 (Lipt2), as in step 1 of reaction sequence 52.
4) [Glycine cleavage system H]-N6-octanoyl-L-lysine <=> Dihydrolipoylprotein. Reaction R12424 (Las), as in step 2 of reaction sequence 52.

Reaction sequence 73 (genes listed for only part of it)
1) 1D-myo-Inositol 1,3,4,5-tetrakisphosphate <=> 1D-myo-Inositol 1,3,4-trisphosphate. 1D-myo-Inositol 1,3,4,5-tetrakisphosphate + H2O <=> 1D-myo-Inositol 1,3,4-trisphosphate + Orthophosphate (R03430, EC 3.1.3.56). Catalysed by inositol polyphosphate 5-phosphatase INPP5A: 5PtaseI (123314465); inositol polyphosphate 5-phosphatase INPP5J/K: 123319496.
2) 1D-myo-Inositol 1,3,4-trisphosphate <=> D-myo-Inositol 3,4-bisphosphate. 1D-myo-Inositol 1,3,4-trisphosphate + H2O <=> D-myo-Inositol 3,4-bisphosphate + Orthophosphate (R03427, EC 3.1.3.57). Catalysed by inositol polyphosphate 1-phosphatase: Ipp (123319337).
3) D-myo-Inositol 3,4-bisphosphate <=> 1D-myo-Inositol 3-phosphate. Reaction R04372. No gene is listed for this step.
4) 1D-myo-Inositol 3-phosphate <=> myo-Inositol. 1D-myo-Inositol 3-phosphate + H2O <=> myo-Inositol + Orthophosphate (R01187, EC 3.1.3.25). Catalysed by myo-inositol-1(or 4)-monophosphatase: 123319561.

Reaction sequence 74 (genes listed for only part of it)
1) L-Tryptophan <=> 5-Hydroxy-L-tryptophan. Tetrahydrobiopterin + L-Tryptophan + Oxygen <=> 5-Hydroxy-L-tryptophan + Dihydrobiopterin + H2O (R01814, EC 1.14.16.4). Catalysed by tryptophan 5-monooxygenase: 123314709.
2) 5-Hydroxy-L-tryptophan <=> Serotonin. 5-Hydroxy-L-tryptophan <=> Serotonin + CO2 (R02701, EC 4.1.1.28). Catalysed by aromatic-L-amino-acid/L-tryptophan decarboxylase: 123310894, 123310895.
3) Serotonin <=> N-Acetylserotonin. Acetyl-CoA + Serotonin <=> CoA + N-Acetylserotonin (R02911, EC 2.3.1.87). Catalysed by arylalkylamine N-acetyltransferase: Dat (123309990).
4) N-Acetylserotonin <=> Melatonin. Reaction R03130. No gene is listed for this step.

Reaction sequence 75 (genes listed for only part of it)
1) Keratan sulfate <=> (Gal)2 (GlcNAc)2 (S)3. Reaction R07805. No gene is listed for this step.
2) (Gal)2 (GlcNAc)2 (S)3 <=> (Gal)2 (GlcNAc)2 (S)2. Reaction R07806. No gene is listed for this step.
3) (Gal)2 (GlcNAc)2 (S)2 <=> (Gal)1 (GlcNAc)2 (S)2. Reaction R07807. No gene is listed for this step.
4) (Gal)1 (GlcNAc)2 (S)2 <=> (Gal)1 (GlcNAc)2 (S)1. G13073 + H2O <=> G13074 + Sulfate (R07808, EC 3.1.6.14). Catalysed by N-acetylglucosamine-6-sulfatase: 123319829.
5) (Gal)1 (GlcNAc)2 (S)1 <=> (Gal)1 (GlcNAc)1 (S)1. G13074 + H2O <=> G01391 + N-Acetyl-D-glucosamine (R07809, EC 3.2.1.52). Catalysed by hexosaminidase: Hexo1 (123306773), 123307893, Hexo2 (123314962).
  Alternative to steps 4-5: (Gal)1 (GlcNAc)2 (S)2 <=> (Gal)1 (GlcNAc)1 (S)1. G13073 + H2O <=> G01391 + N-Acetyl-D-glucosamine 6-sulfate (R07810, EC 3.2.1.52). Catalysed by hexosaminidase: Hexo1, 123307893, Hexo2.

Reaction sequence 76 (genes listed for only part of it)
1) D-Glucose 1-phosphate <=> UDP-glucose. Reaction R00289 (123306315), as in step 3 of reaction sequence 50.
2) UDP-glucose <=> Amylose. UDP-glucose + Amylose <=> UDP + Amylose (R00292, EC 2.4.1.11). Catalysed by glycogen synthase: GlyS (123320388).
3) From the substrate of step 1: D-Glucose 1-phosphate <=> ADP-glucose. Reaction R00948. No gene is listed for this step.
4) ADP-glucose <=> Amylose. Reaction R02421. No gene is listed for this step.
5) Amylose <=> Starch (R02110, EC 2.4.1.18). Catalysed by 1,4-alpha-glucan branching enzyme: 123322140.

Reaction sequence 77
1) (GalNAc)2 (GlcA)1 (S)2 <=> (GalNAc)2 (GlcA)1 (S)1. G12336 + H2O <=> G13043 + Sulfate (R07823, EC 3.1.6.12). Catalysed by arylsulfatase B: 123309253, 123309294, 123320330.
2) (GalNAc)2 (GlcA)1 (S)1 <=> DWA-2. G13043 + H2O <=> DWA-2 + N-Acetylgalactosamine (R07824, EC 3.2.1.35). Catalysed by hyaluronoglucosaminidase: 123320374.

Reaction sequence 78 (genes listed for only part of it)
1) Choline <=> Choline phosphate. ATP + Choline <=> ADP + Choline phosphate (R01021, EC 2.7.1.32). Catalysed by choline/ethanolamine kinase: 123320873.
2) Choline phosphate <=> CDP-choline. CTP + Choline phosphate <=> Diphosphate + CDP-choline (R01890, EC 2.7.7.15). Catalysed by choline-phosphate cytidylyltransferase: Pcyt2 (123312618).
3) CDP-choline <=> Phosphatidylcholine. Reaction R01321. No gene is listed for this step.

Reaction sequence 79 (genes listed for only part of it)
1) Phosphatidate <=> CDP-diacylglycerol. CTP + Phosphatidate <=> Diphosphate + CDP-diacylglycerol (R01799, EC 2.7.7.41). Catalysed by phosphatidate cytidylyltransferase: 123310664, Gr83 (123312123).
2) CDP-diacylglycerol <=> Phosphatidylserine. Reaction R01800. No gene is listed for this step.
3) Phosphatidylserine <=> Phosphatidylethanolamine. Phosphatidylserine <=> Phosphatidylethanolamine + CO2 (R02055, EC 4.1.1.65). Catalysed by phosphatidylserine decarboxylase: 123316149.

Further reactions
  (25R)-3alpha,7alpha,12alpha-Trihydroxy-5beta-cholestan-26-oyl-CoA <=> (25S)-3alpha,7alpha,12alpha-Trihydroxy-5beta-cholestan-26-oyl-CoA (R08734, EC 5.1.99.4). Catalysed by alpha-methylacyl-CoA racemase: 123316582.
  (25R)-3alpha,7alpha-Dihydroxy-5beta-cholestanoyl-CoA <=> (25S)-3alpha,7alpha-Dihydroxy-5beta-cholestanoyl-CoA (R08739, EC 5.1.99.4). Catalysed by alpha-methylacyl-CoA racemase: 123316582.
  Isofucosterol <=> beta-Sitosterol. Isofucosterol + NADPH + H+ <=> beta-Sitosterol + NADP+ (R07488, EC 1.3.1.-). Catalysed by Delta24-sterol reductase: 123318655.
  24-Methylenecholesterol <=> Campesterol. 24-Methylenecholesterol + NADPH + H+ <=> Campesterol + NADP+ (R07493, EC 1.3.1.-). Catalysed by Delta24-sterol reductase: 123318655.
  Propanoyl-CoA <=> (S)-Methylmalonyl-CoA. ATP + Propanoyl-CoA + HCO3- <=> ADP + Orthophosphate + (S)-Methylmalonyl-CoA (R01859, EC 6.4.1.3). Catalysed by propionyl-CoA carboxylase alpha subunit: 123311517; propionyl-CoA carboxylase beta subunit: 123311203.
  4,4-Dimethyl-5alpha-cholesta-8,14,24-trien-3beta-ol <=> 14-Demethyllanosterol. 14-Demethyllanosterol + NADP+ <=> 4,4-Dimethyl-5alpha-cholesta-8,14,24-trien-3beta-ol + NADPH + H+ (R05639, EC 1.3.1.70). Catalysed by Delta14-sterol reductase (lamin-B receptor): 123314816, 123314925, 123318759.

Name of this pathway: Metabolic pathways - Coccinella septempunctata (seven-spotted ladybird)
KEGG pathway cset01100
